One subsystem of Path2Models BMID000000140581, a genome-scale metabolic model of Rhodopseudomonas palustris (strain BisB18): 51 reactions and 85 genes.
The model assigns no subsystems; reactions are grouped by the KEGG pathway of their KEGG reaction, so a group may be only a fragment of its pathway. Arrows are two-way because the pipeline did not curate directions.

1. 2-(Nomega-L-arginino)succinate arginine-lyase (fumarate-forming), EC 4.3.2.1
   L-argininium(1+) + fumarate(2-) <=> (N(omega)-L-arginino)succinate(1-)  (intracellular)
   Genes: RPC_4875 or MetaCyc_GH3E_4947_MONOMER
   KEGG R01086

2. L-Citrulline:L-aspartate ligase (AMP-forming), EC 6.3.4.5
   H(+) + diphosphate(3-) + AMP + (N(omega)-L-arginino)succinate(1-) <=> L-citrulline zwitterion + ATP + L-aspartate(1-)  (intracellular)
   Genes: RPC_0031 or MetaCyc_GH3E_31_MONOMER
   KEGG R01954

3. N-acetyl-L-citrulline amidohydrolase, EC 3.5.1.16, 3.5.1.-
   H2O + N-acetyl-L-citrullinate <=> L-citrulline zwitterion + acetate  (intracellular)
   Genes: RPC_2352 or RPC_3492 or MetaCyc_GH3E_2378_MONOMER or MetaCyc_GH3E_3537_MONOMER
   KEGG R09107

4. N2-Acetyl-L-ornithine amidohydrolase, EC 3.5.1.14, 3.5.1.16
   H2O + N(2)-acetyl-L-ornithine zwitterion <=> L-ornithinium(1+) + acetate  (intracellular)
   Genes: RPC_2352 or RPC_3492 or RPC_0524 or MetaCyc_GH3E_2378_MONOMER or MetaCyc_GH3E_3537_MONOMER
   KEGG R00669

5. L-Arginine amidinohydrolase, EC 3.5.3.1
   H2O + L-argininium(1+) <=> L-ornithinium(1+) + urea  (intracellular)
   Genes: RPC_2929 or MetaCyc_GH3E_2966_MONOMER
   KEGG R00551

6. N2-Acetyl-L-ornithine:L-glutamate N-acetyltransferase, EC 2.3.1.35
   L-ornithinium(1+) + N-acetyl-L-glutamate(2-) <=> N(2)-acetyl-L-ornithine zwitterion + L-glutamate  (intracellular)
   Genes: RPC_0524 or RPC_2352 or RPC_3492 or MetaCyc_GH3E_531_MONOMER
   KEGG R02282

7. N2-Acetyl-L-ornithine:2-oxoglutarate aminotransferase, EC 2.6.1.11
   2-oxoglutarate + N(2)-acetyl-L-ornithine zwitterion <=> 2-acetamido-5-oxopentanoate + L-glutamate  (intracellular)
   Genes: RPC_4916 or MetaCyc_GH3E_4989_MONOMER
   KEGG R02283

8. N-acetyl-L-glutamate-5-semialdehyde:NADP+ 5-oxidoreductase (phosphrylating), EC 1.2.1.38
   H(+) + N-acetyl-L-gamma-glutamyl phosphate(3-) + NADPH <=> 2-acetamido-5-oxopentanoate + NADP(+) + phosphate  (intracellular)
   Genes: RPC_2823 or MetaCyc_GH3E_2859_MONOMER
   KEGG R03443

9. (S)-1-pyrroline-5-carboxylate:NADP+ oxidoreductase, EC 1.5.1.12
   2 H2O + (S)-1-pyrroline-5-carboxylate + NADP(+) <=> H(+) + NADPH + L-glutamate  (intracellular)
   Genes: RPC_4274 or MetaCyc_GH3E_4334_MONOMER
   KEGG R00708

10. L-Glutamate:ammonia ligase (ADP-forming), EC 6.3.1.2
   H(+) + L-glutamine zwitterion + ADP + phosphate <=> NH4(+) + ATP + L-glutamate  (intracellular)
   Genes: RPC_1539 or RPC_2386 or RPC_1541 or MetaCyc_GH3E_1559_MONOMER or MetaCyc_GH3E_2412_MONOMER
   KEGG R00253

11. L-Glutamine amidohydrolase, EC 1.4.1.13, 1.4.7.1, 3.5.1.2, 3.5.1.38, 4.3.3.6, 6.3.5.4, 6.3.5.5
   H2O + L-glutamine zwitterion <=> NH4(+) + L-glutamate  (intracellular)
   Genes: RPC_1541 or RPC_1539 or RPC_2386 or MetaCyc_GH3E_575_MONOMER or MetaCyc_GH3E_713_MONOMER or MetaCyc_GH3E_1019_MONOMER or MetaCyc_GH3E_2075_MONOMER or MetaCyc_GH3E_2815_MONOMER or MetaCyc_GH3E_3240_MONOMER or MetaCyc_GH3E_3395_MONOMER or MetaCyc_GH3E_770_MONOMER or MetaCyc_GH3E_771_MONOMER or MetaCyc_GH3E_972_MONOMER or MetaCyc_GH3E_1561_MONOMER or MetaCyc_GH3E_3890_MONOMER or MetaCyc_GH3E_3929_MONOMER
   KEGG R00256

12. (S)-1-pyrroline-5-carboxylate:NAD+ oxidoreductase, EC 1.5.1.-, 1.5.1.12
   2 H2O + (S)-1-pyrroline-5-carboxylate + NAD(+) <=> H(+) + NADH(2-) + L-glutamate  (intracellular)
   Genes: RPC_4274
   KEGG R00707

13. acetyl-CoA:L-glutamate N-acetyltransferase, EC 2.1.4.1, 2.3.1.1
   H(+) + CoA + N-acetyl-L-glutamate(2-) <=> acetyl-CoA(4-) + L-glutamate  (intracellular)
   Genes: RPC_0524 or MetaCyc_GH3E_531_MONOMER
   KEGG R00259

14. L-Ornithine:2-oxo-acid aminotransferase, EC 2.6.1.13
   L-ornithinium(1+) + 2-oxoglutarate <=> L-glutamic 5-semialdehyde zwitterion + L-glutamate  (intracellular)
   Genes: RPC_1728
   KEGG R00667

15. L-Glutamate 5-semialdehyde:NAD+ oxidoreductase, EC 1.5.1.12
   H2O + L-glutamic 5-semialdehyde zwitterion + NAD(+) <=> 2 H(+) + NADH(2-) + L-glutamate  (intracellular)
   Genes: RPC_4274
   KEGG R00245

16. L-erythro-4-hydroxyglutamate:2-oxoglutarate aminotransferase, EC 2.6.1.1, 2.6.1.23
   2-oxoglutarate + 4-hydroxy-L-glutamate(1-) <=> L-glutamate + D-4-hydroxy-2-oxoglutarate  (intracellular)
   Genes: RPC_4122 or RPC_2581
   KEGG R05052

17. D-Aspartate:2-oxoglutarate aminotransferase, EC 2.6.1.21
   4-hydroxy-L-glutamate(1-) + oxaloacetate <=> D-4-hydroxy-2-oxoglutarate + D-aspartate(1-)  (intracellular)
   Genes: RPC_2581 or RPC_4122
   KEGG R05053

18. ATP:L-glutamate 5-phosphotransferase, EC 2.7.2.11
   ATP + L-glutamate <=> L-gamma-glutamyl phosphate(2-) + ADP  (intracellular)
   Genes: RPC_0158 or MetaCyc_GH3E_162_MONOMER
   KEGG R00239

19. L-glutamate-5-semialdehyde:NADP+ 5-oxidoreductase (phosphorylating), EC 1.2.1.41
   H(+) + L-gamma-glutamyl phosphate(2-) + NADPH <=> L-glutamic 5-semialdehyde zwitterion + NADP(+) + phosphate  (intracellular)
   Genes: RPC_0161 or MetaCyc_GH3E_165_MONOMER
   KEGG R03313

20. R03314
   H(+) + H2O + (S)-1-pyrroline-5-carboxylate <=> L-glutamic 5-semialdehyde zwitterion  (intracellular)
   KEGG R03314

21. L-Proline:NADP+ 5-oxidoreductase, EC 1.5.1.2
   2 H(+) + (S)-1-pyrroline-5-carboxylate + NADPH <=> L-proline + NADP(+)  (intracellular)
   Genes: RPC_1406 or RPC_4274 or MetaCyc_GH3E_1426_MONOMER
   KEGG R01251

22. trans-4-Hydroxy-L-proline:NADP+ 5-oxidoreductase, EC 1.5.1.12, 1.5.1.2
   H(+) + H(+) + NADPH + 1-pyrroline-3-hydroxy-5-carboxylate <=> NADP(+) + trans-4-hydroxy-L-proline zwitterion  (intracellular)
   Genes: RPC_1406
   KEGG R03293

23. trans-4-Hydroxy-L-proline:NAD+ 5-oxidoreductase, EC 1.5.1.12, 1.5.1.2
   H(+) + H(+) + NADH(2-) + 1-pyrroline-3-hydroxy-5-carboxylate <=> NAD(+) + trans-4-hydroxy-L-proline zwitterion  (intracellular)
   Genes: RPC_1406
   KEGG R03291

24. trans-4-Hydroxy-L-proline:(acceptor) oxidoreductase, EC 1.5.-.-, 1.5.1.12, 1.5.99.8
   H(+) + FADH2 + 1-pyrroline-3-hydroxy-5-carboxylate <=> trans-4-hydroxy-L-proline zwitterion + FAD  (intracellular)
   Genes: RPC_1406
   KEGG R03295

25. L-Proline:NAD+ 5-oxidoreductase, EC 1.5.1.2, 1.5.99.8
   H(+) + H(+) + NADH(2-) + (S)-1-pyrroline-5-carboxylate <=> L-proline + NAD(+)  (intracellular)
   Genes: RPC_1406 or RPC_4274
   KEGG R01248

26. L-1-Pyrroline-3-hydroxy-5-carboxylate:NAD+ oxidoreductase, EC 1.5.1.-, 1.5.1.12
   2 H2O + NAD(+) + 1-pyrroline-3-hydroxy-5-carboxylate <=> H(+) + NADH(2-) + 4-hydroxy-L-glutamate(1-)  (intracellular)
   Genes: RPC_4274 or MetaCyc_GH3E_4334_MONOMER
   KEGG R04444

27. L-1-Pyrroline-3-hydroxy-5-carboxylate:NADP+ oxidoreductase, EC 1.5.1.12
   2 H2O + NADP(+) + 1-pyrroline-3-hydroxy-5-carboxylate <=> H(+) + 4-hydroxy-L-glutamate(1-) + NADPH  (intracellular)
   Genes: RPC_4274
   KEGG R04445

28. L-erythro-4-Hydroxyglutamate:NAD+ oxidoreductase, EC 1.5.1.12, 1.5.99.8
   H2O + L-4-hydroxyglutamate semialdehyde + NAD(+) <=> 2 H(+) + NADH(2-) + 4-hydroxy-L-glutamate(1-)  (intracellular)
   Genes: RPC_4274
   KEGG R05051

29. 4-aminobutanal:NAD+ 1-oxidoreductase, EC 1.2.1.-, 1.2.1.19, 1.2.1.3
   H2O + 4-ammoniobutanal + NAD(+) <=> 2 H(+) + NADH(2-) + 4-aminobutanoate  (intracellular)
   Genes: RPC_1964 or RPC_3193
   KEGG R02549

30. 4-Aminobutyraldehyde:NAD+ oxidoreductase, EC 1.2.1.3
   H2O + 4-ammoniobutanal + NADP(+) <=> 2 H(+) + 4-aminobutanoate + NADPH  (intracellular)
   Genes: RPC_1964 or RPC_3193
   KEGG R01986

31. N4-Acetylaminobutanal:NAD+ oxidoreductase, EC 1.2.1.3
   2 H(+) + NADH(2-) + 4-acetamidobutanoate <=> 4-acetamidobutanal + H2O + NAD(+)  (intracellular)
   Genes: RPC_1964 or RPC_3193 or MetaCyc_GH3E_695_MONOMER or MetaCyc_GH3E_865_MONOMER or MetaCyc_GH3E_1188_MONOMER or MetaCyc_GH3E_3233_MONOMER or MetaCyc_GH3E_3845_MONOMER or MetaCyc_GH3E_1989_MONOMER
   KEGG R05050

32. N-Acetylputrescine:oxygen oxidoreductase(deaminating)(flavin-containing), EC 1.4.3.4
   H(+) + NH4(+) + 4-acetamidobutanal + hydrogen peroxide <=> H(+) + N-acetylputrescinium + H2O + dioxygen  (intracellular)
   Genes: RPC_0038
   KEGG R04025

33. L-glutamate:NAD+ oxidoreductase (deaminating), EC 1.4.1.2, 1.4.1.3, 1.4.1.4
   H2O + NAD(+) + L-glutamate <=> H(+) + NADH(2-) + NH4(+) + 2-oxoglutarate  (intracellular)
   Genes: RPC_0703 or RPC_0760 or RPC_0761 or RPC_4122
   KEGG R00243

34. L-Glutamate:NADP+ oxidoreductase (deaminating), EC 1.4.1.13, 1.4.1.2, 1.4.1.3, 1.4.1.4
   H2O + NADP(+) + L-glutamate <=> H(+) + NH4(+) + 2-oxoglutarate + NADPH  (intracellular)
   Genes: RPC_0703 or RPC_0760 or RPC_0761 or RPC_4122 or MetaCyc_GH3E_713_MONOMER or MetaCyc_GH3E_1019_MONOMER or MetaCyc_GH3E_770_MONOMER
   KEGG R00248

35. N2-succinyl-L-ornithine:2-oxoglutarate 5-aminotransferase, EC 2.6.1.81
   N(2)-succinyl-L-ornithinate(1-) + 2-oxoglutarate <=> N-succinyl-L-glutamic 5-semialdehyde(2-) + L-glutamate  (intracellular)
   Genes: MetaCyc_GH3E_4989_MONOMER
   KEGG R04217

36. N-succinyl-L-glutamate amidohydrolase, EC 3.5.1.96
   succinate(2-) + L-glutamate <=> N-(3-carboxylatopropanoyl)-L-glutamate(3-) + H2O  (intracellular)
   KEGG R00411

37. N-succinyl-L-glutamate 5-semialdehyde:NAD+ oxidoreductase, EC 1.2.1.71
   2 H(+) + NADH(2-) + N-(3-carboxylatopropanoyl)-L-glutamate(3-) <=> N-succinyl-L-glutamic 5-semialdehyde(2-) + H2O + NAD(+)  (intracellular)
   Genes: MetaCyc_GH3E_695_MONOMER or MetaCyc_GH3E_865_MONOMER or MetaCyc_GH3E_1188_MONOMER or MetaCyc_GH3E_3233_MONOMER or MetaCyc_GH3E_3845_MONOMER
   KEGG R05049

38. Urea amidohydrolase, EC 3.5.1.5
   2 H(+) + urea + H2O <=> CO(2) + 2 NH4(+)  (intracellular)
   Genes: RPC_3692 or RPC_3695 or RPC_3696 or MetaCyc_GH3E_3744_MONOMER or MetaCyc_GH3E_3747_MONOMER or MetaCyc_GH3E_3748_MONOMER
   KEGG R00131

39. L-ornithine carboxy-lyase (putrescine-forming), EC 4.1.1.17
   H(+) + L-ornithinium(1+) <=> putrescine + CO(2)  (intracellular)
   Genes: RPC_4837 or MetaCyc_GH3E_4908_MONOMER
   KEGG R00670

40. urea-1-carboxylate amidohydrolase, EC 3.5.1.54
   3 H(+) + urea-1-carboxylate + H2O <=> 2 CO(2) + 2 NH4(+)  (intracellular)
   Genes: RPC_1134 or MetaCyc_GH3E_2656_MONOMER or MetaCyc_GH3E_4600_MONOMER
   KEGG R00005

41. ATP:carbamate phosphotransferase, EC 2.7.2.2
   2 H(+) + carbamoyl phosphate(2-) + ADP <=> CO(2) + NH4(+) + ATP  (intracellular)
   KEGG R00150

42. N2-succinyl-L-arginine iminohydrolase (decarboxylating), EC 2.6.1.69, 3.5.3.23
   2 H(+) + N(2)-(3-carboxylatopropionyl)-L-arginine(1-) + 2 H2O <=> N(2)-succinyl-L-ornithinate(1-) + CO(2) + 2 NH4(+)  (intracellular)
   KEGG R04189

43. 4-Guanidinobutanamide amidohydrolase, EC 3.5.1.4
   H2O + 4-guanidiniumylbutanamide(1+) <=> 4-guanidinobutanoic acid zwitterion + NH4(+)  (intracellular)
   Genes: RPC_1671 or RPC_3666 or MetaCyc_GH3E_1227_MONOMER or MetaCyc_GH3E_1147_MONOMER or MetaCyc_GH3E_1694_MONOMER or MetaCyc_GH3E_1711_MONOMER or MetaCyc_GH3E_3718_MONOMER
   KEGG R03180

44. L-ornithine ammonia-lyase (cyclizing; L-proline-forming), EC 4.3.1.12
   L-ornithinium(1+) <=> L-proline + NH4(+)  (intracellular)
   Genes: RPC_1858 or MetaCyc_GH3E_1881_MONOMER
   KEGG R00671

45. L-proline:(acceptor) oxidoreductase, EC 1.5.99.8
   H(+) + AH2 + (S)-1-pyrroline-5-carboxylate <=> L-proline + an oxidized electron acceptor  (intracellular)
   Genes: RPC_4274 or RPC_1406 or MetaCyc_GH3E_673_MONOMER
   KEGG R01253

46. R00135, EC 3.4.11.5
   H2O + a peptide <=> L-proline + a peptide  (intracellular)
   Genes: RPC_3668
   KEGG R00135

47. Carbamoyl-phosphate:L-ornithine carbamoyltransferase, EC 2.1.3.3
   H(+) + L-citrulline zwitterion + phosphate <=> L-ornithinium(1+) + carbamoyl phosphate(2-)  (intracellular)
   Genes: MetaCyc_GH3E_4988_MONOMER
   KEGG R01398

48. Urea:carbon-dioxide ligase (ADP-forming), EC 6.3.4.6
   H(+) + urea-1-carboxylate + ADP + phosphate <=> urea + ATP + bicarbonate  (intracellular)
   Genes: RPC_4531
   KEGG R00774

49. Creatine amidinohydrolase, EC 3.5.3.3
   H2O + creatine zwitterion <=> urea + sarcosine  (intracellular)
   KEGG R01566

50. ATP:N-acetyl-L-glutamate 5-phosphotransferase, EC 2.7.2.8
   ATP + N-acetyl-L-glutamate(2-) <=> N-acetyl-L-gamma-glutamyl phosphate(3-) + ADP  (intracellular)
   Genes: RPC_0814 or MetaCyc_GH3E_825_MONOMER
   KEGG R02649

51. Creatinine amidohydrolase, EC 3.5.2.10
   creatinine + H2O <=> creatine zwitterion  (intracellular)
   Genes: RPC_0569 or MetaCyc_GH3E_577_MONOMER
   KEGG R01884

Genes: RPC_3692, RPC_3695, RPC_3696, MetaCyc_GH3E_3744_MONOMER, MetaCyc_GH3E_3747_MONOMER, MetaCyc_GH3E_3748_MONOMER, RPC_0031, MetaCyc_GH3E_31_MONOMER, RPC_4875, MetaCyc_GH3E_4947_MONOMER, RPC_1539, RPC_2386, RPC_1541, MetaCyc_GH3E_1559_MONOMER, MetaCyc_GH3E_2412_MONOMER, MetaCyc_GH3E_575_MONOMER, MetaCyc_GH3E_713_MONOMER, MetaCyc_GH3E_1019_MONOMER, MetaCyc_GH3E_2075_MONOMER, MetaCyc_GH3E_2815_MONOMER, MetaCyc_GH3E_3240_MONOMER, MetaCyc_GH3E_3395_MONOMER, MetaCyc_GH3E_770_MONOMER, MetaCyc_GH3E_771_MONOMER, MetaCyc_GH3E_972_MONOMER, MetaCyc_GH3E_1561_MONOMER, MetaCyc_GH3E_3890_MONOMER, MetaCyc_GH3E_3929_MONOMER, RPC_4274, MetaCyc_GH3E_4334_MONOMER, RPC_2929, MetaCyc_GH3E_2966_MONOMER, RPC_0524, MetaCyc_GH3E_531_MONOMER, RPC_0814, MetaCyc_GH3E_825_MONOMER, RPC_2823, MetaCyc_GH3E_2859_MONOMER, RPC_4916, MetaCyc_GH3E_4989_MONOMER, RPC_2352, RPC_3492, MetaCyc_GH3E_2378_MONOMER, MetaCyc_GH3E_3537_MONOMER, RPC_1728, RPC_1406, MetaCyc_GH3E_1426_MONOMER, MetaCyc_GH3E_673_MONOMER, RPC_3668, RPC_4122, RPC_2581, RPC_1671, RPC_3666, MetaCyc_GH3E_1227_MONOMER, MetaCyc_GH3E_1147_MONOMER, MetaCyc_GH3E_1694_MONOMER, MetaCyc_GH3E_1711_MONOMER, MetaCyc_GH3E_3718_MONOMER, RPC_4837, MetaCyc_GH3E_4908_MONOMER, RPC_0158, MetaCyc_GH3E_162_MONOMER, RPC_0161, MetaCyc_GH3E_165_MONOMER, RPC_1964, RPC_3193, RPC_0038, MetaCyc_GH3E_695_MONOMER, MetaCyc_GH3E_865_MONOMER, MetaCyc_GH3E_1188_MONOMER, MetaCyc_GH3E_3233_MONOMER, MetaCyc_GH3E_3845_MONOMER, MetaCyc_GH3E_1989_MONOMER, RPC_4531, RPC_1134, MetaCyc_GH3E_2656_MONOMER, MetaCyc_GH3E_4600_MONOMER, RPC_1858, MetaCyc_GH3E_1881_MONOMER, RPC_0569, MetaCyc_GH3E_577_MONOMER, RPC_0703, RPC_0760, RPC_0761, MetaCyc_GH3E_4988_MONOMER

Subsystem: Arginine and proline metabolism